Glutamate metabolism in Finegoldia magna ATCC 29328
Subsystem of AGORA 1.03 Finegoldia magna ATCC 29328, a genome-scale metabolic model of Finegoldia magna ATCC 29328. It holds 4 reactions and 4 genes.

1. glutamate racemase, EC 5.1.1.3
   D-Glutamate ⇌ L-glutamate(1-)  (cytosol)
   Genes: 334413.6.peg.758

2. Glutamine Synthetase, EC 6.3.1.2
   ATP + L-glutamate(1-) + Ammonium → ADP + L-glutamine + H+ + phosphate  (cytosol)
   Genes: 334413.6.peg.1197

3. Glutamate Decarboxylase, EC 4.1.1.15
   L-glutamate(1-) + H+ → 4-Aminobutanoate + CO2  (cytosol)
   Genes: g.927.peg.726

4. glutamate dehydrogenase (NAD), EC 1.4.1.2, 1.4.1.3, 1.4.1.4
   L-glutamate(1-) + H2O + NAD+ → 2-Oxoglutarate + H+ + NADH + Ammonium  (cytosol)
   Genes: 334413.6.peg.1095

Genes: 334413.6.peg.1197, g.927.peg.726, 334413.6.peg.1095, 334413.6.peg.758